S-methyl-5-thio-alpha-D-ribose 1-phosphate degradation III in an organism or community that the file does not name
Subsystem of GCA_000165735.1 (dienerlab/2026_strain_course), a genome-scale metabolic model of an organism or community that the file does not name. It holds 5 reactions and 4 genes.

1. O-acetyl-L-homoserine:methanethiol 3-amino-3-carboxypropyltransferase, EC 2.5.1.49
   MTTL + O-Acetyl-L-homoserine => H+ + L-Methionine + Acetate  (cytosol)
   Genes: GL538187_1_14 or GL538208_1_68
   KEGG R00651; MetaNetX MNXR95634

2. O-acetyl-L-homoserine:hydrogen sulfide S-(3-amino-3-carboxypropyl)transferase, EC 2.5.1.49
   O-Acetyl-L-homoserine + H2S => Homocysteine + Acetate  (cytosol)
   Genes: GL538187_1_14 or GL538208_1_68
   KEGG R01287; MetaNetX MNXR95631

3. 5-Methylthio-5-deoxy-D-ribose-1-phosphate ketol-isomerase, EC 5.3.1.23
   methylthioribose-1-phosphate <=> methylthioribulose-1-phosphate  (cytosol)
   Genes: GL538208_1_560
   KEGG R04420; MetaNetX MNXR101759

4. O3-acetyl-L-serine:thiosulfate 2-amino-2-carboxyethyltransferase (reducing, L-cysteine-forming), EC 2.5.1.49
   O-Acetyl-L-serine + H2S2O3 + trdrd => H+ + Acetate + L-Cysteine + Sulfite + trdox  (cytosol)
   Genes: GL538177_1_91 or GL538187_1_14 or GL538208_1_68
   KEGG R04859; MetaNetX MNXR95636

5. S-methyl-5-thioribose-1-phosphate isomerase, EC 5.3.1.23
   5-Deoxyribose-1-phosphate <=> 5-deoxy-D-ribulose-1-phosphate-c0  (cytosol)
   Genes: GL538208_1_560

Genes: GL538187_1_14, GL538208_1_68, GL538208_1_560, GL538177_1_91